Pathway: Carotenoid biosynthesis - Ralstonia solanacearum CFBP2957
KEGG pathway rsc00906
Organism: Ralstonia solanacearum CFBP2957 (Prokaryotes > Bacteria > Betaproteobacteria > Ralstonia)
The steps and any description are KEGG's general ones. This genome's genes are matched to them by orthology.
Class: Metabolism > Metabolism of terpenoids and polyketides

## Reactions
  Geranylgeranyl diphosphate => Prephytoene diphosphate. 2 Geranylgeranyl diphosphate <=> Diphosphate + Prephytoene diphosphate (R02065, EC 2.5.1.32). Catalysed by 15-cis-phytoene synthase: crtB (RCFBP_11661).
  Prephytoene diphosphate => 15-cis-Phytoene. Prephytoene diphosphate <=> Diphosphate + 15-cis-Phytoene (R04218, EC 2.5.1.32). Catalysed by 15-cis-phytoene synthase: crtB.
  Prephytoene diphosphate => 15-cis-Phytoene. Prephytoene diphosphate <=> all-trans-Phytoene + Diphosphate (R07270, EC 2.5.1.32). Catalysed by 15-cis-phytoene synthase: crtB.
